Lysine biosynthesis in Limosilactobacillus fermentum
Subsystem of Lactobacillus fermentum F-6 (Tjmoutinho/Lactobacillus), a genome-scale metabolic model of Limosilactobacillus fermentum. It holds 7 reactions and 4 genes.
The model file names no subsystems; reactions are grouped by the subsystem or pathway that their identifiers have in BiGG, VMH, KEGG or MetaCyc, so a group may be only a fragment of its pathway.

reaction | equation | compartment | EC | gene rule | PMID
N6-Acetyl-LL-2,6-diaminoheptanedioate amidohydrolase | H2O + N-acetyl-LL-2,6-diaminopimelate ⇌ Acetate + LL-2,6-Diaminopimelate | cytosol | 3.5.1.47 | 767453_._3_._peg_._912 | -
LL-2,6-Diaminoheptanedioate 2-epimerase | LL-2,6-Diaminopimelate ⇌ meso-2,6-Diaminopimelate | cytosol | 5.1.1.7 | 767453_._3_._peg_._908 | -
meso-2,6-diaminoheptanedioate carboxy-lyase (L-lysine-forming) | H+ + meso-2,6-Diaminopimelate ⇌ CO2 + L-Lysine | cytosol | 4.1.1.20 | 767453_._3_._peg_._910 | -
UDP-N-acetylmuramoyl-L-alanyl-D-glutamate:(L)-meso-2,6-diaminoheptanedioate gamma-ligase (ADP-forming) | ATP + meso-2,6-Diaminopimelate + UDP-N-acetylmuramoyl-L-alanyl-D-glutamate → ADP + Phosphate + H+ + UDP-N-acetylmuramoyl-L-alanyl-D-gamma-glutamyl-meso-2-6-diaminopimelate | cytosol | 6.3.2.13 | - | -
UDP-N-acetylmuramoyl-L-alanyl-D-glutamyl-meso-2,6-diaminoheptanedioate:D-alanyl-D-alanine ligase(ADP-forming) | ATP + Ala-Ala + UDP-N-acetylmuramoyl-L-alanyl-D-gamma-glutamyl-meso-2-6-diaminopimelate → ADP + Phosphate + H+ + UDP-N-acetylmuramoyl-L-alanyl-D-glutamyl-6-carboxy-L-lysyl-D-alanyl- D-alanine | cytosol | 6.3.2.10, 6.3.2.15 | - | -
rxn03012 | L-2-Amino-6-oxopimelate → H2O + H+ + tetrahydrodipicolinate | cytosol | 3.5.99.- | - | -
Acetyl-CoA:L-2,3,4,5-tetrahydrodipicolinate N2-acetyltransferase | H2O + Acetyl-CoA + tetrahydrodipicolinate ⇌ CoA + L-2-Acetamido-6-oxopimelate | cytosol | 2.3.1.89 | 767453_._3_._peg_._911 | -

Genes: 767453_._3_._peg_._911, 767453_._3_._peg_._908, 767453_._3_._peg_._912, 767453_._3_._peg_._910